Methane metabolism in Gardnerella vaginalis HMP9231
Subsystem of 1009464.3 (emmamglass/bacterialvaginosis_interactions), a genome-scale metabolic model of Gardnerella vaginalis HMP9231. It holds 3 reactions and 3 genes.
The model file names no subsystems; reactions are grouped by the subsystem or pathway that their identifiers have in BiGG, VMH, KEGG or MetaCyc, so a group may be only a fragment of its pathway.
Identifiers like gvg:HMPREF0421_21239 are KEGG genes, often of other species, which seem to stand in for this genome's matching genes.

1. D-Arabino-Hex-3-Ulose-6-Phosphate Isomerase (rxn03644_c), EC 5.3.1.27
   D-arabino-6-Phospho-hex-3-ulose ⇌ D-fructose-6-phosphate  (cytosol)
   Genes: gvg:HMPREF0421_21239

2. carbon-monoxide,water:ferredoxin oxidoreductase (rxn33380_c), EC 1.2.7.4
   CO2 + 3 H+ + Reducedferredoxin ⇌ CO + H2O + Oxidizedferredoxin  (cytosol)
   Genes: cthm:CFE_0172

3. Fructose-Bisphosphate Aldolase, Putative (rxn31335_c), EC 4.1.2.13
   Glycerone-phosphate + Glyceraldehyde3-phosphate ⇌ D-fructose-1,6-bisphosphate  (cytosol)
   Genes: gvh:HMPREF9231_1338

Genes: gvg:HMPREF0421_21239, cthm:CFE_0172, gvh:HMPREF9231_1338